378_genome (pavan-kumar-s/community_modelling): 2,4-dinitrotoluene degradation
Organism: an organism or community that the file does not name
3 reactions and 1 gene.

reaction | equation | compartment | EC | gene rule | PMID
2-Methyl-3-oxopropanoate:NAD+ oxidoreductase (CoA-propanoylating) | NAD + CoA + 3-Oxo-2-methylpropanoate => CO2 + NADH + Propionyl-CoA | cytosol | 1.2.1.27 | NODE_1_2214912_2216345 | -
3-Oxopropanoate:NAD+ oxidoreductase (decarboxylating, CoA-acetylating) | H2O + NAD + CoA + 3-Oxo-2-methylpropanoate => H+ + NADH + H2CO3 + Propionyl-CoA | cytosol | 1.2.1.27 | NODE_1_2214912_2216345 | -
(S)-Methylmalonate semialdehyde:NAD+ oxidoreductase (CoA-propanoylating) | NAD + CoA + (2S)-2-methyl-3-oxopropanoate => CO2 + NADH + Propionyl-CoA | cytosol | 1.2.1.27 | NODE_1_2214912_2216345 | -